Vitamin B6 metabolism - Methylobacterium sp. NMS14P
KEGG pathway mens00750
Organism: Methylobacterium sp. NMS14P (Prokaryotes > Bacteria > Alphaproteobacteria > Methylobacterium)
Genes are placed on KEGG's reference pathway by orthology. The organism may not use every step.
Only part of this genome's gene assignments is listed here.
Class: Metabolism > Metabolism of cofactors and vitamins

Reactions
O-Phospho-4-hydroxy-L-threonine => 2-Amino-3-oxo-4-phosphonooxybutyrate. O-Phospho-4-hydroxy-L-threonine + NAD+ <=> 2-Amino-3-oxo-4-phosphonooxybutyrate + NADH + H+ (R05681, EC 1.1.1.262). Catalysed by 4-hydroxythreonine-4-phosphate dehydrogenase: pdxA (LOK46_03000).
2-Amino-3-oxo-4-phosphonooxybutyrate => 3-Amino-2-oxopropyl phosphate. 2-Amino-3-oxo-4-phosphonooxybutyrate <=> 3-Amino-2-oxopropyl phosphate + CO2 (R07406, EC 1.1.1.262). Catalysed by 4-hydroxythreonine-4-phosphate dehydrogenase: pdxA.
Pyridoxal => Pyridoxal phosphate. ATP + Pyridoxal <=> ADP + Pyridoxal phosphate (R00174, EC 2.7.1.35). Catalysed by pyridoxine kinase: pdxY (LOK46_05980).
Pyridoxine => Pyridoxine phosphate. ATP + Pyridoxine <=> ADP + Pyridoxine phosphate (R01909, EC 2.7.1.35). Catalysed by pyridoxine kinase: pdxY.
Pyridoxamine => Pyridoxamine phosphate. ATP + Pyridoxamine <=> ADP + Pyridoxamine phosphate (R02493, EC 2.7.1.35). Catalysed by pyridoxine kinase: pdxY.
